A KEGG organism pathway
Organism: Alteromonas mediterranea UM7 (Prokaryotes > Bacteria > other Gammaproteobacteria > Alteromonas)
Projected from a reference pathway through KEGG orthologs, so not all of it need apply to this organism.

Genes
- rpoB (I635_18525): DNA-directed RNA polymerase subunit beta [K03043; EC 2.7.7.6]
- I635_18520: DNA-directed RNA polymerase subunit beta' [K03046; EC 2.7.7.6]
- I635_17850: DNA-directed RNA polymerase subunit alpha [K03040; EC 2.7.7.6]
- rpoZ (I635_00705): DNA-directed RNA polymerase subunit omega [K03060; EC 2.7.7.6]

This pathway is RNA polymerase - Alteromonas mediterranea UM7.
KEGG pathway amai03020
Class: Genetic Information Processing > Transcription
